Lysine degradation - Stenotrophomonas sp. SBJS02
KEGG pathway stej00310
Organism: Stenotrophomonas sp. SBJS02 (Prokaryotes > Bacteria > other Gammaproteobacteria > Stenotrophomonas)
Derived from the reference map by orthology, which does not show that the pathway is active here.
Class: Metabolism > Amino acid metabolism

## Reactions
  5-Aminopentanoate <=> 5-Oxopentanoate. 5-Aminopentanoate + 2-Oxoglutarate <=> 5-Oxopentanoate + L-Glutamate (R02274, EC 2.6.1.48). Catalysed by 4-aminobutyrate aminotransferase / (S)-3-amino-2-methylpropionate transaminase / 5-aminovalerate transaminase: FQS62_006810.
  5-Oxopentanoate <=> Glutarate. 5-Oxopentanoate + NAD+ + H2O <=> Glutarate + NADH + H+ (R02401, EC 1.2.1.20). Catalysed by succinate-semialdehyde dehydrogenase / glutarate-semialdehyde dehydrogenase: FQS62_007645.
  Glutaryl-CoA => Crotonoyl-CoA. Glutaryl-CoA + Electron-transferring flavoprotein <=> Crotonoyl-CoA + Reduced electron-transferring flavoprotein + CO2 (R02488, EC 1.3.8.6). Catalysed by glutaryl-CoA dehydrogenase: FQS62_000945.
  Crotonoyl-CoA => (S)-3-Hydroxybutanoyl-CoA. (S)-3-Hydroxybutanoyl-CoA <=> Crotonoyl-CoA + H2O (R03026, EC 4.2.1.17). Catalysed by 3-hydroxyacyl-CoA dehydrogenase / enoyl-CoA hydratase / 3-hydroxybutyryl-CoA epimerase: FQS62_016560.
  (S)-3-Hydroxybutanoyl-CoA <=> Acetoacetyl-CoA. (S)-3-Hydroxybutanoyl-CoA + NAD+ <=> Acetoacetyl-CoA + NADH + H+ (R01975, EC 1.1.1.35). Catalysed by 3-hydroxyacyl-CoA dehydrogenase / enoyl-CoA hydratase / 3-hydroxybutyryl-CoA epimerase: FQS62_016560.
  Acetoacetyl-CoA => Acetyl-CoA. 2 Acetyl-CoA <=> CoA + Acetoacetyl-CoA (R00238, EC 2.3.1.9). Catalysed by acetyl-CoA C-acetyltransferase: FQS62_000765, FQS62_016425.
  L-Lysine <=> D-Lysine (R00460, EC 5.1.1.10). Catalysed by amino-acid racemase: FQS62_015590.
  L-2-Aminoadipate 6-semialdehyde <=> L-2-Aminoadipate (R13037). Catalysed by L-aminoadipate-semialdehyde dehydrogenase: FQS62_009705.
  2-Oxoadipate => (R)-2-Hydroxyglutarate. 2-Oxoadipate + Oxygen <=> (R)-2-Hydroxyglutarate + CO2 (R13011, EC 1.13.11.93). Catalysed by 2-oxoadipate dioxygenase/decarboxylase: FQS62_001990.
  [Dihydrolipoyllysine-residue succinyltransferase] S-glutaryldihydrolipoyllysine => Glutaryl-CoA. Glutaryl-CoA + Enzyme N6-(dihydrolipoyl)lysine <=> CoA + [Dihydrolipoyllysine-residue succinyltransferase] S-glutaryldihydrolipoyllysine (R02571, EC 2.3.1.61). Catalysed by 2-oxoglutarate dehydrogenase E2 component (dihydrolipoamide succinyltransferase): sucB (FQS62_014765).
  Enzyme N6-(dihydrolipoyl)lysine => Enzyme N6-(lipoyl)lysine. Enzyme N6-(dihydrolipoyl)lysine + NAD+ <=> Enzyme N6-(lipoyl)lysine + NADH + H+ (R07618, EC 1.8.1.4). Catalysed by dihydrolipoyl dehydrogenase: lpdA (FQS62_014770), lpdA (FQS62_019420).
